1101_or_mb1_mdr_rdr_dp_mb2_lib_bz_fix (JorgeAEP/JorgeEspejel_MasterThesis): Mannan Metabolism
Organism: an organism or community that the file does not name
7 reactions and 2 genes.
The model file names no subsystems; reactions are grouped by the subsystem or pathway that their identifiers have in BiGG, VMH, KEGG or MetaCyc, so a group may be only a fragment of its pathway.

reaction | equation | compartment | EC | gene rule | PMID
GALMAN4: Hydrolysis of galactomannan | Galactomannan(n=4 repeat units mannose, alpha-1,4 man) + 3 H2O -> D-Galactose + 3 D-Mannose | cytosol | - | HAOEBK_02671 and HAOEBK_04213 | -
GALMAN6: Hydrolysis of galactomannan | Galactomannan(n=6 repeat units mannose, alpha-1,4 man) + 5 H2O -> 2 D-Galactose + 4 D-Mannose | cytosol | - | HAOEBK_02671 and HAOEBK_04213 | -
GLCMAN4: Hydrolysis of glucomannan | Glucomannan (n=4 repeat units, glc beta-1,4 man) + 3 H2O -> D-Glucose + 3 D-Mannose | cytosol | - | HAOEBK_02671 and HAOEBK_04213 | -
GLCMAN6: Hydrolysis of glucomannan | Glucomannan (n=6 repeat units, glc beta-1,4 man) + 5 H2O -> 2 D-Glucose + 4 D-Mannose | cytosol | - | HAOEBK_02671 and HAOEBK_04213 | -
MANA3: Mannase | H2O + Mannotetraose -> D-Mannose + Mannotriose (beta-1,4) | cytosol | - | HAOEBK_04213 | -
MANA2: Mannase | H2O + Mannotriose (beta-1,4) -> D-Mannose + Mannobiose (beta-1,4) | cytosol | - | HAOEBK_04213 | -
MANA1: Mannase | H2O + Mannobiose (beta-1,4) -> 2 D-Mannose | cytosol | - | HAOEBK_04213 | -